A KEGG organism pathway
Organism: Nocardioides sp. WV_118_6 (Prokaryotes > Bacteria > Actinomycetota > Nocardioides)
Genes are placed on KEGG's reference pathway by orthology. The organism may not use every step.
Only part of this genome's gene assignments is listed here.

## Reaction sequence 1 (genes listed for only part of it)
Step 1: D-Glyceraldehyde 3-phosphate + Pyruvate <=> 1-Deoxy-D-xylulose 5-phosphate. Pyruvate + D-Glyceraldehyde 3-phosphate <=> 1-Deoxy-D-xylulose 5-phosphate + CO2 (R05636, EC 2.2.1.7). Catalysed by 1-deoxy-D-xylulose-5-phosphate synthase: dxs (ABFU82_05190).
Step 2: 1-Deoxy-D-xylulose 5-phosphate => 2-C-Methyl-D-erythritol 4-phosphate. 2-C-Methyl-D-erythritol 4-phosphate + NADP+ <=> 1-Deoxy-D-xylulose 5-phosphate + NADPH + H+ (R05688, EC 1.1.1.267). Catalysed by 1-deoxy-D-xylulose-5-phosphate reductoisomerase: dxr (ABFU82_03785).
Step 3: 2-C-Methyl-D-erythritol 4-phosphate => 4-(Cytidine 5'-diphospho)-2-C-methyl-D-erythritol. Reaction R05633.
Step 4: 4-(Cytidine 5'-diphospho)-2-C-methyl-D-erythritol => 2-Phospho-4-(cytidine 5'-diphospho)-2-C-methyl-D-erythritol. Reaction R05634.
Step 5: 2-Phospho-4-(cytidine 5'-diphospho)-2-C-methyl-D-erythritol => 2-C-Methyl-D-erythritol 2,4-cyclodiphosphate. 2-Phospho-4-(cytidine 5'-diphospho)-2-C-methyl-D-erythritol <=> 2-C-Methyl-D-erythritol 2,4-cyclodiphosphate + CMP (R05637, EC 4.6.1.12). Catalysed by 2-C-methyl-D-erythritol 2,4-cyclodiphosphate synthase: ispF (ABFU82_14695).
Step 6: 2-C-Methyl-D-erythritol 2,4-cyclodiphosphate => 1-Hydroxy-2-methyl-2-butenyl 4-diphosphate. 2-C-Methyl-D-erythritol 2,4-cyclodiphosphate + 2 Reduced ferredoxin <=> 1-Hydroxy-2-methyl-2-butenyl 4-diphosphate + H2O + 2 Oxidized ferredoxin (R08689, EC 1.17.7.1). Catalysed by (E)-4-hydroxy-3-methylbut-2-enyl-diphosphate synthase: ispG (ABFU82_03795). Alternatively: 1-Hydroxy-2-methyl-2-butenyl 4-diphosphate + H2O + Oxidized flavodoxin <=> 2-C-Methyl-D-erythritol 2,4-cyclodiphosphate + Reduced flavodoxin (R10859, EC 1.17.7.3). Catalysed by (E)-4-hydroxy-3-methylbut-2-enyl-diphosphate synthase: ispG.
Step 7: 1-Hydroxy-2-methyl-2-butenyl 4-diphosphate => Isopentenyl diphosphate. Reaction R05884.
Step 8: Isopentenyl diphosphate <=> Dimethylallyl diphosphate. Reaction R01123.

## Further reactions
Acetyl-CoA <=> Acetoacetyl-CoA. 2 Acetyl-CoA <=> CoA + Acetoacetyl-CoA (R00238, EC 2.3.1.9). Catalysed by acetyl-CoA C-acetyltransferase: ABFU82_03770.
Geranyl diphosphate + Isopentenyl diphosphate => 2-cis,6-trans-Farnesyl diphosphate. Geranyl diphosphate + Isopentenyl diphosphate <=> 2-cis,6-trans-Farnesyl diphosphate + Diphosphate (R08528, EC 2.5.1.68). Catalysed by short-chain Z-isoprenyl diphosphate synthase: ABFU82_00725.

This pathway is Terpenoid backbone biosynthesis - Nocardioides sp. WV_118_6.
KEGG pathway nocw00900
Class: Metabolism > Metabolism of terpenoids and polyketides
